One subsystem of BiGGr 1412834_4, a genome-scale metabolic model of Escherichia coli FAP1 (genome 1412834.4): 246 reactions and 25 genes (part 2 of 2).
The model file names no subsystems; reactions are grouped by the subsystem or pathway that their identifiers have in BiGG, VMH, KEGG or MetaCyc, so a group may be only a fragment of its pathway.

121. Phosphatidylserine syntase (n-C12:0)
   CDP-1,2-didodecanoylglycerol + L-serine -> Phosphatidylserine (didodecanoyl, n-C12:0) + cytidine 5'-monophosphate(2-) + hydron  (cytosol)
   Genes: CKAPEBPO_03097

122. CDP-Diacylglycerol pyrophostatase (n-C18:0)
   CDP-1,2-dioctadecanoylglycerol + water -> 1,2-dioctadecanoyl-sn-glycerol 3-phosphate + cytidine 5'-monophosphate(2-) + 2 hydron  (cytosol)
   Genes: CKAPEBPO_04587

123. CDP-Diacylglycerol pyrophostatase (n-C14:0)
   CDP-1,2-ditetradecanoylglycerol + water -> cytidine 5'-monophosphate(2-) + 2 hydron + 1,2-dimyrsitoylphosphatidate(2-)  (cytosol)
   Genes: CKAPEBPO_04587

124. Phosphatidylserine syntase (n-C18:1)
   CDP-1,2-dioctadec-11-enoylglycerol + L-serine -> Phosphatidylserine (dioctadec-11-enoyl, n-C18:1) + cytidine 5'-monophosphate(2-) + hydron  (cytosol)
   Genes: CKAPEBPO_03097

125. Phosphatidylserine syntase (n-C16:1)
   CDP-1,2-dihexadec-9-enoylglycerol + L-serine -> Phosphatidylserine (dihexadec-9-enoyl, n-C16:1) + cytidine 5'-monophosphate(2-) + hydron  (cytosol)
   Genes: CKAPEBPO_03097

126. Phosphatidylserine syntase (n-C16:0)
   CDP-dipalmitoyl-sn-glycerol(2-) + L-serine -> Phosphatidylserine (dihexadecanoyl, n-C16:0) + cytidine 5'-monophosphate(2-) + hydron  (cytosol)
   Genes: CKAPEBPO_03097

127. Phosphatidylserine syntase (n-C14:1)
   CDP-1,2-ditetradec-7-enoylglycerol + L-serine -> Phosphatidylserine (ditetradec-7-enoyl, n-C14:1) + cytidine 5'-monophosphate(2-) + hydron  (cytosol)
   Genes: CKAPEBPO_03097

128. Glycerophosphodiester phosphodiesterase (Glycerophosphoinositol), EC 3.1.4.44
   1-(sn-glycero-3-O-phosphonato)-1D-myo-inositol + water -> sn-glycerol 3-phosphate(2-) + hydron + myo-inositol  (cytosol)
   Genes: CKAPEBPO_04036

129. Glycerophosphodiester phosphodiesterase (Glycerophosphocholine), EC 3.1.4.2, 3.1.4.46
   choline alfoscerate + water -> choline + sn-glycerol 3-phosphate(2-) + hydron  (periplasm)
   Genes: CKAPEBPO_02762

130. Glycerophosphodiester phosphodiesterase (Glycerophosphoinositol), EC 3.1.4.44
   1-(sn-glycero-3-O-phosphonato)-1D-myo-inositol + water -> sn-glycerol 3-phosphate(2-) + hydron + myo-inositol  (periplasm)
   Genes: CKAPEBPO_02762

131. Glycerophosphodiester phosphodiesterase (Glycerophosphoserine), EC 3.1.4.46
   sn-glycero-3-phosphoserine(1-) + water -> sn-glycerol 3-phosphate(2-) + hydron + L-serine  (periplasm)
   Genes: CKAPEBPO_02762

132. Phospholipase A1 (phosphatidylethanolamine, n-C14:0) (periplasm)
   Phosphatidylethanolamine (ditetradecanoyl, n-C14:0) + water -> PE(0:0/14:0) + hydron + tetradecanoate  (periplasm)
   Genes: CKAPEBPO_04438

133. Lysophospholipase L2 (2-acylglycerophosphoethanolamine, n-C14:0)
   PE(0:0/14:0) + water -> glycerophosphatidylethanolamine + hydron + tetradecanoate  (cytosol)
   Genes: CKAPEBPO_04442

134. Phospholipase A1 (phosphatidylethanolamine, n-C16:0) (periplasm), EC 3.1.1.32
   water + 1,2-dihexadecanoyl-sn-glycero-3-phosphoethanolamine zwitterion -> 2-hexadecanoyl-sn-glycero-3-phosphoethanolamine zwitterion + hydron + hexadecanoate  (periplasm)
   Genes: CKAPEBPO_04438

135. Phospholipase A1 (phosphatidylethanolamine, n-C16:1) (periplasm)
   Phosphatidylethanolamine (dihexadec-9enoyl, n-C16:1) + water -> 2-Acyl-sn-glycero-3-phosphoethanolamine (n-C16:1) + hydron + palmitoleate  (periplasm)
   Genes: CKAPEBPO_04438

136. Lysophospholipase L2 (2-acylglycerophosphoethanolamine, n-C18:0), EC 3.1.1.5
   2-octadecanoyl-sn-glycero-3-phosphoethanolamine + water -> glycerophosphatidylethanolamine + hydron + octadecanoate  (cytosol)
   Genes: CKAPEBPO_04442

137. Lysophospholipase L2 (2-acylglycerophosphoglycerol, n-C16:1)
   2-Acyl-sn-glycero-3-phosphoglycerol (n-C16:1) + water -> sn-glycero-3-phosphoglycerol(1-) + hydron + palmitoleate  (cytosol)
   Genes: CKAPEBPO_04442

138. Lysophospholipase L2 (2-acylglycerophosphoglycerol, n-C18:1)
   2-Acyl-sn-glycero-3-phosphoglycerol (n-C18:1) + water -> sn-glycero-3-phosphoglycerol(1-) + hydron + oleate  (cytosol)
   Genes: CKAPEBPO_04442

139. Lysophospholipase L2 (2-acylglycerophosphoethanolamine, n-C14:1)
   2-Acyl-sn-glycero-3-phosphoethanolamine (n-C14:1) + water -> glycerophosphatidylethanolamine + hydron + myristoleate  (cytosol)
   Genes: CKAPEBPO_04442

140. Lysophospholipase L2 (2-acylglycerophosphoethanolamine, n-C16:1)
   2-Acyl-sn-glycero-3-phosphoethanolamine (n-C16:1) + water -> glycerophosphatidylethanolamine + hydron + palmitoleate  (cytosol)
   Genes: CKAPEBPO_04442

141. Lysophospholipase L2 (2-acylglycerophosphoethanolamine, n-C18:1)
   2-Acyl-sn-glycero-3-phosphoethanolamine (n-C18:1) + water -> glycerophosphatidylethanolamine + hydron + oleate  (cytosol)
   Genes: CKAPEBPO_04442

142. Lysophospholipase L2 (2-acylglycerophosphoglycerol, n-C18:0)
   2-Acyl-sn-glycero-3-phosphoglycerol (n-C18:0) + water -> sn-glycero-3-phosphoglycerol(1-) + hydron + octadecanoate  (cytosol)
   Genes: CKAPEBPO_04442

143. Lysophospholipase L2 (2-acylglycerophosphoglycerol, n-C14:1)
   2-Acyl-sn-glycero-3-phosphoglycerol (n-C14:1) + water -> sn-glycero-3-phosphoglycerol(1-) + hydron + myristoleate  (cytosol)
   Genes: CKAPEBPO_04442

144. Phospholipase A1 (phosphatidylethanolamine, n-C12:0) (periplasm)
   Phosphatidylethanolamine (didodecanoyl, n-C12:0) + water -> 2-Acyl-sn-glycero-3-phosphoethanolamine (n-C12:0) + dodecanoate + hydron  (periplasm)
   Genes: CKAPEBPO_04438

145. Phospholipase A1 (phosphatidylethanolamine, n-C18:1) (periplasm)
   Phosphatidylethanolamine (dioctadec-11-enoyl, n-C18:1) + water -> 2-Acyl-sn-glycero-3-phosphoethanolamine (n-C18:1) + hydron + oleate  (periplasm)
   Genes: CKAPEBPO_04438

146. Phosphatidylglycerol phosphate phosphatase (periplasm, n-C14:0)
   Phosphatidylglycerophosphate (ditetradecanoyl, n-C14:0) + water -> Phosphatidylglycerol (ditetradecanoyl, n-C14:0) + hydrogenphosphate  (periplasm)
   Genes: CKAPEBPO_00903 or CKAPEBPO_01787

147. Phospholipase A1 (phosphatidylglycerol, n-C14:0) (periplasm)
   Phosphatidylglycerol (ditetradecanoyl, n-C14:0) + water -> 2-Acyl-sn-glycero-3-phosphoglycerol (n-C14:0) + hydron + tetradecanoate  (periplasm)
   Genes: CKAPEBPO_04438

148. Phospholipase A2 (phosphatidylglycerol, n-C14:0) (periplasm)
   Phosphatidylglycerol (ditetradecanoyl, n-C14:0) + water -> 1-tetradecanoyl-sn-glycero-3-phospho-(1'-sn-glycerol)(1-) + hydron + tetradecanoate  (periplasm)
   Genes: CKAPEBPO_04438

149. Lysophospholipase L1 (2-acylglycerophosphoglycerol, n-C14:0) (periplasm)
   1-tetradecanoyl-sn-glycero-3-phospho-(1'-sn-glycerol)(1-) + water -> sn-glycero-3-phosphoglycerol(1-) + hydron + tetradecanoate  (periplasm)
   Genes: CKAPEBPO_00981

150. Glycerophosphodiester phosphodiesterase (Glycerophosphoglycerol), EC 3.1.4.46
   sn-glycero-3-phosphoglycerol(1-) + water -> sn-glycerol 3-phosphate(2-) + glycerol + hydron  (periplasm)
   Genes: CKAPEBPO_02762

151. Cardiolipin synthase (periplasmic, n-C18:0)
   2 Phosphatidylglycerol (dioctadecanoyl, n-C18:0) <-> Cardiolipin (tetraoctadecanoyl, n-C18:0) + glycerol  (periplasm)
   Genes: CKAPEBPO_01757 or CKAPEBPO_01313

152. Cardiolipin hydrolase (periplasm, n-C18:0)
   Cardiolipin (tetraoctadecanoyl, n-C18:0) + water -> 1,2-dioctadecanoyl-sn-glycerol 3-phosphate + Phosphatidylglycerol (dioctadecanoyl, n-C18:0) + hydron  (periplasm)

153. Phosphatidate phosphatase (periplasmic, n-C18:0)
   1,2-dioctadecanoyl-sn-glycerol 3-phosphate + water -> 1,2-dioctadecanoyl-sn-glycerol + hydrogenphosphate  (periplasm)
   Genes: CKAPEBPO_01787

154. Phospholipase A2 (phosphatidate, n-C18:0) (periplasm)
   1,2-dioctadecanoyl-sn-glycerol 3-phosphate + water -> 1-stearoyl-sn-glycero-3-phosphate(2-) + hydron + octadecanoate  (periplasm)
   Genes: CKAPEBPO_04438

155. Lysophospholipase L1 (2-acylglycerophosphotidate, n-C18:0) (periplasm), EC 3.1.1.5
   1-stearoyl-sn-glycero-3-phosphate(2-) + water -> sn-glycerol 3-phosphate(2-) + hydron + octadecanoate  (periplasm)
   Genes: CKAPEBPO_00981

156. Phospholipase A1 (phosphatidate, n-C18:0) (periplasm)
   1,2-dioctadecanoyl-sn-glycerol 3-phosphate + water -> 2-octadecanoyl-sn-glycerol 3-phosphate + octadecanoate  (periplasm)
   Genes: CKAPEBPO_04438

157. Phospholipase A1 (phosphatidylglycerol, n-C18:0) (periplasm)
   Phosphatidylglycerol (dioctadecanoyl, n-C18:0) + water -> 2-Acyl-sn-glycero-3-phosphoglycerol (n-C18:0) + hydron + octadecanoate  (periplasm)
   Genes: CKAPEBPO_04438

158. Phospholipase A2 (phosphatidylglycerol, n-C18:0) (periplasm)
   Phosphatidylglycerol (dioctadecanoyl, n-C18:0) + water -> 1-octadecanoyl-sn-glycero-3-phospho-(1'-sn-glycerol)(1-) + hydron + octadecanoate  (periplasm)
   Genes: CKAPEBPO_04438

159. Lysophospholipase L1 (2-acylglycerophosphoglycerol, n-C18:0) (periplasm)
   1-octadecanoyl-sn-glycero-3-phospho-(1'-sn-glycerol)(1-) + water -> sn-glycero-3-phosphoglycerol(1-) + hydron + octadecanoate  (periplasm)
   Genes: CKAPEBPO_00981

160. Cardiolipin synthase (periplasmic, n-C18:1)
   2 Phosphatidylglycerol (dioctadec-11-enoyl, n-C18:1) <-> Cardiolipin (tetraoctadec-11-enoyl, n-C18:1) + glycerol  (periplasm)
   Genes: CKAPEBPO_01757 or CKAPEBPO_01313

161. Cardiolipin hydrolase (periplasm, n-C18:1)
   Cardiolipin (tetraoctadec-11-enoyl, n-C18:1) + water -> 1,2-dioctadec-11-enoyl-sn-glycerol 3-phosphate + Phosphatidylglycerol (dioctadec-11-enoyl, n-C18:1) + hydron  (periplasm)

162. Phospholipase A1 (phosphatidate, n-C18:1) (periplasm)
   1,2-dioctadec-11-enoyl-sn-glycerol 3-phosphate + water -> 2-octadec-11-enoyl-sn-glycerol 3-phosphate + oleate  (periplasm)
   Genes: CKAPEBPO_04438

163. Phospholipase A2 (phosphatidate, n-C18:1) (periplasm)
   1,2-dioctadec-11-enoyl-sn-glycerol 3-phosphate + water -> 1-octadec-11-enoyl-sn-glycerol 3-phosphate + hydron + oleate  (periplasm)
   Genes: CKAPEBPO_04438

164. Lysophospholipase L1 (2-acylglycerophosphotidate, n-C18:1) (periplasm)
   1-octadec-11-enoyl-sn-glycerol 3-phosphate + water -> sn-glycerol 3-phosphate(2-) + hydron + oleate  (periplasm)
   Genes: CKAPEBPO_00981

165. Phosphatidate phosphatase (periplasmic, n-C18:1)
   1,2-dioctadec-11-enoyl-sn-glycerol 3-phosphate + water -> 1,2-di-[(11Z)-octadecenoyl]glycerol + hydrogenphosphate  (periplasm)
   Genes: CKAPEBPO_01787

166. Phospholipase A1 (phosphatidylglycerol, n-C18:1) (periplasm)
   Phosphatidylglycerol (dioctadec-11-enoyl, n-C18:1) + water -> 2-Acyl-sn-glycero-3-phosphoglycerol (n-C18:1) + hydron + oleate  (periplasm)
   Genes: CKAPEBPO_04438

167. Phospholipase A2 (phosphatidylglycerol, n-C18:1) (periplasm)
   Phosphatidylglycerol (dioctadec-11-enoyl, n-C18:1) + water -> 1-Acyl-sn-glycero-3-phosphoglycerol (n-C18:1) + hydron + oleate  (periplasm)
   Genes: CKAPEBPO_04438

168. Lysophospholipase L1 (2-acylglycerophosphoglycerol, n-C18:1) (periplasm)
   1-Acyl-sn-glycero-3-phosphoglycerol (n-C18:1) + water -> sn-glycero-3-phosphoglycerol(1-) + hydron + oleate  (periplasm)
   Genes: CKAPEBPO_00981

169. Cardiolipin synthase (periplasmic, n-C12:0)
   2 Phosphatidylglycerol (didodecanoyl, n-C12:0) <-> Cardiolipin (tetradodecanoyl, n-C12:0) + glycerol  (periplasm)
   Genes: CKAPEBPO_01313 or CKAPEBPO_01757

170. Cardiolipin hydrolase (periplasm, n-C12:0)
   Cardiolipin (tetradodecanoyl, n-C12:0) + water -> 1,2-didodecanoyl-sn-glycerol 3-phosphate + Phosphatidylglycerol (didodecanoyl, n-C12:0) + hydron  (periplasm)

171. Phosphatidate phosphatase (periplasmic, n-C12:0)
   1,2-didodecanoyl-sn-glycerol 3-phosphate + water -> 1,2-dilauroyl-sn-glycerol + hydrogenphosphate  (periplasm)
   Genes: CKAPEBPO_01787

172. Phospholipase A2 (phosphatidate, n-C12:0) (periplasm)
   1,2-didodecanoyl-sn-glycerol 3-phosphate + water -> 1-lauroyl-sn-glycerol 3-phosphate(2-) + dodecanoate + hydron  (periplasm)
   Genes: CKAPEBPO_04438

173. Lysophospholipase L1 (2-acylglycerophosphotidate, n-C12:0) (periplasm), EC 3.1.1.5
   1-lauroyl-sn-glycerol 3-phosphate(2-) + water -> dodecanoate + sn-glycerol 3-phosphate(2-) + hydron  (periplasm)
   Genes: CKAPEBPO_00981

174. Phospholipase A1 (phosphatidate, n-C12:0) (periplasm)
   1,2-didodecanoyl-sn-glycerol 3-phosphate + water -> 2-dodecanoyl-sn-glycerol 3-phosphate + dodecanoate  (periplasm)
   Genes: CKAPEBPO_04438

175. Phospholipase A1 (phosphatidylglycerol, n-C12:0) (periplasm)
   Phosphatidylglycerol (didodecanoyl, n-C12:0) + water -> 2-Acyl-sn-glycero-3-phosphoglycerol (n-C12:0) + dodecanoate + hydron  (periplasm)
   Genes: CKAPEBPO_04438

176. Phospholipase A2 (phosphatidylglycerol, n-C12:0) (periplasm)
   Phosphatidylglycerol (didodecanoyl, n-C12:0) + water -> 1-Acyl-sn-glycero-3-phosphoglycerol (n-C12:0) + dodecanoate + hydron  (periplasm)
   Genes: CKAPEBPO_04438

177. Lysophospholipase L1 (2-acylglycerophosphoglycerol, n-C12:0) (periplasm)
   1-Acyl-sn-glycero-3-phosphoglycerol (n-C12:0) + water -> dodecanoate + sn-glycero-3-phosphoglycerol(1-) + hydron  (periplasm)
   Genes: CKAPEBPO_00981

178. Cardiolipin synthase (periplasmic, n-C16:0)
   2 Phosphatidylglycerol (dihexadecanoyl, n-C16:0) <-> Cardiolipin (tetrahexadecanoyl, n-C16:0) + glycerol  (periplasm)
   Genes: CKAPEBPO_01313 or CKAPEBPO_01757

179. Cardiolipin hydrolase (periplasm, n-C16:0)
   Cardiolipin (tetrahexadecanoyl, n-C16:0) + water -> Phosphatidylglycerol (dihexadecanoyl, n-C16:0) + hydron + 1,2-dihexadecanoyl-sn-glycerol-3-phosphate(2-)  (periplasm)

180. Phospholipase A2 (phosphatidylglycerol, n-C16:0) (periplasm)
   Phosphatidylglycerol (dihexadecanoyl, n-C16:0) + water -> 1-hexadecanoyl-sn-glycero-3-phospho-(1'-sn-glycerol)(1-) + hydron + hexadecanoate  (periplasm)
   Genes: CKAPEBPO_04438

181. Lysophospholipase L1 (2-acylglycerophosphoglycerol, n-C16:0) (periplasm)
   1-hexadecanoyl-sn-glycero-3-phospho-(1'-sn-glycerol)(1-) + water -> sn-glycero-3-phosphoglycerol(1-) + hydron + hexadecanoate  (periplasm)
   Genes: CKAPEBPO_00981

182. Phospholipase A1 (phosphatidylglycerol, n-C16:0) (periplasm)
   Phosphatidylglycerol (dihexadecanoyl, n-C16:0) + water -> 2-Acyl-sn-glycero-3-phosphoglycerol (n-C16:0) + hydron + hexadecanoate  (periplasm)
   Genes: CKAPEBPO_04438

183. Phosphatidate phosphatase (periplasmic, n-C16:0), EC 3.1.3.4
   water + 1,2-dihexadecanoyl-sn-glycerol-3-phosphate(2-) -> 1,2-dipalmitoyl-sn-glycerol + hydrogenphosphate  (periplasm)
   Genes: CKAPEBPO_01787

184. Phospholipase A2 (phosphatidate, n-C16:0) (periplasm), EC 3.1.1.4
   water + 1,2-dihexadecanoyl-sn-glycerol-3-phosphate(2-) -> 1-palmitoyl-sn-glycerol 3-phosphate(2-) + hydron + hexadecanoate  (periplasm)
   Genes: CKAPEBPO_04438

185. Lysophospholipase L1 (2-acylglycerophosphotidate, n-C16:0) (periplasm), EC 3.1.1.5
   1-palmitoyl-sn-glycerol 3-phosphate(2-) + water -> sn-glycerol 3-phosphate(2-) + hydron + hexadecanoate  (periplasm)
   Genes: CKAPEBPO_00981

186. Phospholipase A1 (phosphatidate, n-C16:0) (periplasm)
   water + 1,2-dihexadecanoyl-sn-glycerol-3-phosphate(2-) -> 2-hexadecanoyl-sn-glycerol 3-phosphate + hexadecanoate  (periplasm)
   Genes: CKAPEBPO_04438

187. Cardiolipin synthase (periplasmic, n-C16:1)
   2 Phosphatidylglycerol (dihexadec-9-enoyl, n-C16:1) <-> Cardiolipin (tetrahexadec-9-enoyl, n-C16:1) + glycerol  (periplasm)
   Genes: CKAPEBPO_01757 or CKAPEBPO_01313

188. Cardiolipin hydrolase (periplasm, n-C16:1)
   Cardiolipin (tetrahexadec-9-enoyl, n-C16:1) + water -> 1,2-dihexadec-9-enoyl-sn-glycerol 3-phosphate + Phosphatidylglycerol (dihexadec-9-enoyl, n-C16:1) + hydron  (periplasm)

189. Phosphatidate phosphatase (periplasmic, n-C16:1)
   1,2-dihexadec-9-enoyl-sn-glycerol 3-phosphate + water -> 1,2-di-palmitoleoyl-2-sn-glycerol + hydrogenphosphate  (periplasm)
   Genes: CKAPEBPO_01787

190. Phospholipase A2 (phosphatidate, n-C16:1) (periplasm)
   1,2-dihexadec-9-enoyl-sn-glycerol 3-phosphate + water -> 1-hexadec-9-enoyl-sn-glycerol 3-phosphate + hydron + palmitoleate  (periplasm)
   Genes: CKAPEBPO_04438

191. Lysophospholipase L1 (2-acylglycerophosphotidate, n-C16:1) (periplasm)
   1-hexadec-9-enoyl-sn-glycerol 3-phosphate + water -> sn-glycerol 3-phosphate(2-) + hydron + palmitoleate  (periplasm)
   Genes: CKAPEBPO_00981

192. Phospholipase A1 (phosphatidate, n-C16:1) (periplasm)
   1,2-dihexadec-9-enoyl-sn-glycerol 3-phosphate + water -> 2-hexadec-9-enoyl-sn-glycerol 3-phosphate + palmitoleate  (periplasm)
   Genes: CKAPEBPO_04438

193. Phospholipase A1 (phosphatidylglycerol, n-C16:1) (periplasm)
   Phosphatidylglycerol (dihexadec-9-enoyl, n-C16:1) + water -> 2-Acyl-sn-glycero-3-phosphoglycerol (n-C16:1) + hydron + palmitoleate  (periplasm)
   Genes: CKAPEBPO_04438

194. Phospholipase A2 (phosphatidylglycerol, n-C16:1) (periplasm)
   Phosphatidylglycerol (dihexadec-9-enoyl, n-C16:1) + water -> 1-Acyl-sn-glycero-3-phosphoglycerol (n-C16:1) + hydron + palmitoleate  (periplasm)
   Genes: CKAPEBPO_04438

195. Lysophospholipase L1 (2-acylglycerophosphoglycerol, n-C16:1) (periplasm)
   1-Acyl-sn-glycero-3-phosphoglycerol (n-C16:1) + water -> sn-glycero-3-phosphoglycerol(1-) + hydron + palmitoleate  (periplasm)
   Genes: CKAPEBPO_00981

196. Cardiolipin synthase (periplasmic, n-C14:0)
   2 Phosphatidylglycerol (ditetradecanoyl, n-C14:0) <-> Cardiolipin (tetratetradecanoyl, n-C14:0) + glycerol  (periplasm)
   Genes: CKAPEBPO_01757 or CKAPEBPO_01313

197. Cardiolipin hydrolase (periplasm, n-C14:0)
   Cardiolipin (tetratetradecanoyl, n-C14:0) + water -> Phosphatidylglycerol (ditetradecanoyl, n-C14:0) + hydron + 1,2-dimyrsitoylphosphatidate(2-)  (periplasm)

198. Phosphatidate phosphatase (periplasmic, n-C14:0)
   water + 1,2-dimyrsitoylphosphatidate(2-) -> 1,2 ditetradecanoylglycerol + hydrogenphosphate  (periplasm)
   Genes: CKAPEBPO_01787

199. Phospholipase A2 (phosphatidate, n-C14:0) (periplasm)
   water + 1,2-dimyrsitoylphosphatidate(2-) -> 1-tetradecanoyl-sn-glycerol 3-phosphate + hydron + tetradecanoate  (periplasm)
   Genes: CKAPEBPO_04438

200. Lysophospholipase L1 (2-acylglycerophosphotidate, n-C14:0) (periplasm)
   1-tetradecanoyl-sn-glycerol 3-phosphate + water -> sn-glycerol 3-phosphate(2-) + hydron + tetradecanoate  (periplasm)
   Genes: CKAPEBPO_00981

201. Phospholipase A1 (phosphatidate, n-C14:0) (periplasm)
   water + 1,2-dimyrsitoylphosphatidate(2-) -> 2-tetradecanoyl-sn-glycerol 3-phosphate + tetradecanoate  (periplasm)
   Genes: CKAPEBPO_04438

202. Cardiolipin synthase (periplasmic, n-C14:1)
   2 Phosphatidylglycerol (ditetradec-7-enoyl, n-C14:1) <-> Cardiolipin (tetratetradec-7-enoyl, n-C14:1) + glycerol  (periplasm)
   Genes: CKAPEBPO_01757 or CKAPEBPO_01313

203. Cardiolipin hydrolase (periplasm, n-C14:1)
   Cardiolipin (tetratetradec-7-enoyl, n-C14:1) + water -> 1,2-ditetradec-7-enoyl-sn-glycerol 3-phosphate + Phosphatidylglycerol (ditetradec-7-enoyl, n-C14:1) + hydron  (periplasm)

204. Phosphatidate phosphatase (periplasmic, n-C14:1)
   1,2-ditetradec-7-enoyl-sn-glycerol 3-phosphate + water -> 1,2-di-(7Z-tetradecenoyl)-sn-glycerol + hydrogenphosphate  (periplasm)
   Genes: CKAPEBPO_01787

205. Phospholipase A2 (phosphatidate, n-C14:1) (periplasm)
   1,2-ditetradec-7-enoyl-sn-glycerol 3-phosphate + water -> 1-tetradec-7-enoyl-sn-glycerol 3-phosphate + hydron + myristoleate  (periplasm)
   Genes: CKAPEBPO_04438

206. Lysophospholipase L1 (2-acylglycerophosphotidate, n-C14:1) (periplasm)
   1-tetradec-7-enoyl-sn-glycerol 3-phosphate + water -> sn-glycerol 3-phosphate(2-) + hydron + myristoleate  (periplasm)
   Genes: CKAPEBPO_00981

207. Phospholipase A1 (phosphatidate, n-C14:1) (periplasm)
   1,2-ditetradec-7-enoyl-sn-glycerol 3-phosphate + water -> 2-tetradec-7-enoyl-sn-glycerol 3-phosphate + myristoleate  (periplasm)
   Genes: CKAPEBPO_04438

208. Phospholipase A1 (phosphatidylglycerol, n-C14:1) (periplasm)
   Phosphatidylglycerol (ditetradec-7-enoyl, n-C14:1) + water -> 2-Acyl-sn-glycero-3-phosphoglycerol (n-C14:1) + hydron + myristoleate  (periplasm)
   Genes: CKAPEBPO_04438

209. Phospholipase A2 (phosphatidylglycerol, n-C14:1) (periplasm)
   Phosphatidylglycerol (ditetradec-7-enoyl, n-C14:1) + water -> 1-Acyl-sn-glycero-3-phosphoglycerol (n-C14:1) + hydron + myristoleate  (periplasm)
   Genes: CKAPEBPO_04438

210. Lysophospholipase L1 (2-acylglycerophosphoglycerol, n-C14:1) (periplasm)
   1-Acyl-sn-glycero-3-phosphoglycerol (n-C14:1) + water -> sn-glycero-3-phosphoglycerol(1-) + hydron + myristoleate  (periplasm)
   Genes: CKAPEBPO_00981

211. Phosphatidylglycerol phosphate phosphatase (periplasm, n-C14:1)
   Phosphatidylglycerophosphate (ditetradec-7-enoyl, n-C14:1) + water -> Phosphatidylglycerol (ditetradec-7-enoyl, n-C14:1) + hydrogenphosphate  (periplasm)
   Genes: CKAPEBPO_00903 or CKAPEBPO_01787

212. Phosphatidylglycerol phosphate phosphatase (periplasm, n-C16:0)
   Phosphatidylglycerophosphate (dihexadecanoyl, n-C16:0) + water -> Phosphatidylglycerol (dihexadecanoyl, n-C16:0) + hydrogenphosphate  (periplasm)
   Genes: CKAPEBPO_00903 or CKAPEBPO_01787

213. Phosphatidylglycerol phosphate phosphatase (periplasm, n-C18:0)
   Phosphatidylglycerophosphate (dioctadecanoyl, n-C18:0) + water -> Phosphatidylglycerol (dioctadecanoyl, n-C18:0) + hydrogenphosphate  (periplasm)
   Genes: CKAPEBPO_00903 or CKAPEBPO_01787

214. Phospholipase A1 (phosphatidylethanolamine, n-C18:0) (periplasm), EC 3.1.1.32
   water + 1,2-distearoylphosphatidylethanolamine zwitterion -> 2-octadecanoyl-sn-glycero-3-phosphoethanolamine + hydron + octadecanoate  (periplasm)
   Genes: CKAPEBPO_04438

215. Lysophospholipase L2 (2-acylglycerophosphotidate, n-C14:1)
   2-tetradec-7-enoyl-sn-glycerol 3-phosphate + water -> sn-glycerol 3-phosphate(2-) + 2 hydron + myristoleate  (cytosol)
   Genes: CKAPEBPO_04442

216. Glycerophosphodiester phosphodiesterase (Glycerophosphoserine), EC 3.1.4.46
   sn-glycero-3-phosphoserine(1-) + water -> sn-glycerol 3-phosphate(2-) + hydron + L-serine  (cytosol)
   Genes: CKAPEBPO_04036

217. Phospholipase A2 (phosphatidylethanolamine, n-C14:1) (periplasm)
   Phosphatidylethanolamine (ditetradec-7-enoyl, n-C14:1) + water -> 1-Acyl-sn-glycero-3-phosphoethanolamine (n-C14:1) + hydron + myristoleate  (periplasm)
   Genes: CKAPEBPO_04438

218. Lysophospholipase L1 (2-acylglycerophosphoethanolamine, n-C14:1) (periplasm)
   1-Acyl-sn-glycero-3-phosphoethanolamine (n-C14:1) + water -> glycerophosphatidylethanolamine + hydron + myristoleate  (periplasm)
   Genes: CKAPEBPO_00981

219. Glycerophosphodiester phosphodiesterase (Glycerophosphoethanolamine), EC 3.1.4.2, 3.1.4.46
   glycerophosphatidylethanolamine + water -> ethanolaminium(1+) + sn-glycerol 3-phosphate(2-) + hydron  (periplasm)
   Genes: CKAPEBPO_02762

220. Phospholipase A2 (phosphatidylethanolamine, n-C18:1) (periplasm)
   Phosphatidylethanolamine (dioctadec-11-enoyl, n-C18:1) + water -> 1-Acyl-sn-glycero-3-phosphoethanolamine (n-C18:1) + hydron + oleate  (periplasm)
   Genes: CKAPEBPO_04438

221. Lysophospholipase L1 (2-acylglycerophosphoethanolamine, n-C18:1) (periplasm)
   1-Acyl-sn-glycero-3-phosphoethanolamine (n-C18:1) + water -> glycerophosphatidylethanolamine + hydron + oleate  (periplasm)
   Genes: CKAPEBPO_00981

222. Phospholipase A2 (phosphatidylethanolamine, n-C14:0) (periplasm)
   Phosphatidylethanolamine (ditetradecanoyl, n-C14:0) + water -> 1-myristoyl-sn-glycero-3-phosphoethanolamine zwitterion + hydron + tetradecanoate  (periplasm)
   Genes: CKAPEBPO_04438

223. Lysophospholipase L1 (2-acylglycerophosphoethanolamine, n-C14:0) (periplasm)
   1-myristoyl-sn-glycero-3-phosphoethanolamine zwitterion + water -> glycerophosphatidylethanolamine + hydron + tetradecanoate  (periplasm)
   Genes: CKAPEBPO_00981

224. Phospholipase A2 (phosphatidylethanolamine, n-C16:0) (periplasm)
   water + 1,2-dihexadecanoyl-sn-glycero-3-phosphoethanolamine zwitterion -> 1-hexadecanoyl-sn-glycero-3-phosphoethanolamine zwitterion + hydron + hexadecanoate  (periplasm)
   Genes: CKAPEBPO_04438

225. Lysophospholipase L1 (2-acylglycerophosphoethanolamine, n-C16:0) (periplasm)
   1-hexadecanoyl-sn-glycero-3-phosphoethanolamine zwitterion + water -> glycerophosphatidylethanolamine + hydron + hexadecanoate  (periplasm)
   Genes: CKAPEBPO_00981

226. Phosphatidylglycerol phosphate phosphatase (periplasm, n-C14:0)
   Phosphatidylglycerophosphate (didodecanoyl, n-C12:0) + water -> Phosphatidylglycerol (didodecanoyl, n-C12:0) + hydrogenphosphate  (periplasm)
   Genes: CKAPEBPO_00903 or CKAPEBPO_01787

227. Phosphatidylglycerol phosphate phosphatase (periplasm, n-C18:1)
   Phosphatidylglycerophosphate (dioctadec-11-enoyl, n-C18:1) + water -> Phosphatidylglycerol (dioctadec-11-enoyl, n-C18:1) + hydrogenphosphate  (periplasm)
   Genes: CKAPEBPO_00903 or CKAPEBPO_01787

228. Lysophospholipase L2 (2-acylglycerophosphoethanolamine, n-C16:0), EC 3.1.1.5
   2-hexadecanoyl-sn-glycero-3-phosphoethanolamine zwitterion + water -> glycerophosphatidylethanolamine + hydron + hexadecanoate  (cytosol)
   Genes: CKAPEBPO_04442

229. Lysophospholipase L2 (2-acylglycerophosphoglycerol, n-C14:0)
   2-Acyl-sn-glycero-3-phosphoglycerol (n-C14:0) + water -> sn-glycero-3-phosphoglycerol(1-) + hydron + tetradecanoate  (cytosol)
   Genes: CKAPEBPO_04442

230. Lysophospholipase L2 (2-acylglycerophosphoglycerol, n-C16:0)
   2-Acyl-sn-glycero-3-phosphoglycerol (n-C16:0) + water -> sn-glycero-3-phosphoglycerol(1-) + hydron + hexadecanoate  (cytosol)
   Genes: CKAPEBPO_04442

231. Lysophospholipase L2 (2-acylglycerophosphoglycerol, n-C12:0)
   2-Acyl-sn-glycero-3-phosphoglycerol (n-C12:0) + water -> dodecanoate + sn-glycero-3-phosphoglycerol(1-) + hydron  (cytosol)
   Genes: CKAPEBPO_04442

232. Phosphatidylglycerol phosphate phosphatase (periplasm, n-C16:1)
   Phosphatidylglycerophosphate (dihexadec-9-enoyl, n-C16:1) + water -> Phosphatidylglycerol (dihexadec-9-enoyl, n-C16:1) + hydrogenphosphate  (periplasm)
   Genes: CKAPEBPO_00903 or CKAPEBPO_01787

233. Phospholipase A1 (phosphatidylethanolamine, n-C14:1) (periplasm)
   Phosphatidylethanolamine (ditetradec-7-enoyl, n-C14:1) + water -> 2-Acyl-sn-glycero-3-phosphoethanolamine (n-C14:1) + hydron + myristoleate  (periplasm)
   Genes: CKAPEBPO_04438

234. Lysophospholipase L2 (2-acylglycerophosphoethanolamine, n-C12:0)
   2-Acyl-sn-glycero-3-phosphoethanolamine (n-C12:0) + water -> dodecanoate + glycerophosphatidylethanolamine + hydron  (cytosol)
   Genes: CKAPEBPO_04442

235. Phospholipase A2 (phosphatidylethanolamine, n-C12:0) (periplasm)
   Phosphatidylethanolamine (didodecanoyl, n-C12:0) + water -> PE(12:0/0:0) + dodecanoate + hydron  (periplasm)
   Genes: CKAPEBPO_04438

236. Lysophospholipase L1 (2-acylglycerophosphoethanolamine, n-C12:0) (periplasm)
   PE(12:0/0:0) + water -> dodecanoate + glycerophosphatidylethanolamine + hydron  (periplasm)
   Genes: CKAPEBPO_00981

237. Lysophospholipase L2 (2-acylglycerophosphotidate, n-C12:0)
   2-dodecanoyl-sn-glycerol 3-phosphate + water -> dodecanoate + sn-glycerol 3-phosphate(2-) + 2 hydron  (cytosol)
   Genes: CKAPEBPO_04442

238. Phospholipase A2 (phosphatidylethanolamine, n-C16:1) (periplasm)
   Phosphatidylethanolamine (dihexadec-9enoyl, n-C16:1) + water -> 1-Acyl-sn-glycero-3-phosphoethanolamine (n-C16:1) + hydron + palmitoleate  (periplasm)
   Genes: CKAPEBPO_04438

239. Lysophospholipase L1 (2-acylglycerophosphoethanolamine, n-C16:1) (periplasm)
   1-Acyl-sn-glycero-3-phosphoethanolamine (n-C16:1) + water -> glycerophosphatidylethanolamine + hydron + palmitoleate  (periplasm)
   Genes: CKAPEBPO_00981

240. Phospholipase A2 (phosphatidylethanolamine, n-C18:0) (periplasm)
   water + 1,2-distearoylphosphatidylethanolamine zwitterion -> 1-stearoyl-sn-glycero-3-phosphoethanolamine + hydron + octadecanoate  (periplasm)
   Genes: CKAPEBPO_04438

241. Lysophospholipase L1 (2-acylglycerophosphoethanolamine, n-C18:0) (periplasm)
   1-stearoyl-sn-glycero-3-phosphoethanolamine + water -> glycerophosphatidylethanolamine + hydron + octadecanoate  (periplasm)
   Genes: CKAPEBPO_00981

242. Lysophospholipase L2 (2-acylglycerophosphotidate, n-C14:0)
   2-tetradecanoyl-sn-glycerol 3-phosphate + water -> sn-glycerol 3-phosphate(2-) + 2 hydron + tetradecanoate  (cytosol)
   Genes: CKAPEBPO_04442

243. Lysophospholipase L2 (2-acylglycerophosphotidate, n-C16:0)
   2-hexadecanoyl-sn-glycerol 3-phosphate + water -> sn-glycerol 3-phosphate(2-) + 2 hydron + hexadecanoate  (cytosol)
   Genes: CKAPEBPO_04442

244. Lysophospholipase L2 (2-acylglycerophosphotidate, n-C16:1)
   2-hexadec-9-enoyl-sn-glycerol 3-phosphate + water -> sn-glycerol 3-phosphate(2-) + 2 hydron + palmitoleate  (cytosol)
   Genes: CKAPEBPO_04442

245. Lysophospholipase L2 (2-acylglycerophosphotidate, n-C18:0)
   2-octadecanoyl-sn-glycerol 3-phosphate + water -> sn-glycerol 3-phosphate(2-) + 2 hydron + octadecanoate  (cytosol)
   Genes: CKAPEBPO_04442

246. Lysophospholipase L2 (2-acylglycerophosphotidate, n-C18:1)
   2-octadec-11-enoyl-sn-glycerol 3-phosphate + water -> sn-glycerol 3-phosphate(2-) + 2 hydron + oleate  (cytosol)
   Genes: CKAPEBPO_04442

Subsystem: Glycerophospholipid Metabolism